Pathway: ABC transporters - Rhodococcus sp. H-CA8f
KEGG pathway rhoh02010
Organism: Rhodococcus sp. H-CA8f (Prokaryotes > Bacteria > Actinomycetota > Rhodococcus)
Derived from the reference map by orthology, which does not show that the pathway is active here.
Only part of this genome's gene assignments is listed here.
Class: Environmental Information Processing > Membrane transport

[Interactions and regulation (reference wiring, genes placed by orthology)]
* Sulfate/Thiosulfate is linked to the complex of CPI83_11460 [cysA] + cysT (relation type not given).
* Orthophosphate is linked to the complex of CPI83_06220 [pstB] + pstA + pstC + pstS (relation type not given).
* L-Glutamine is linked to CPI83_08410 [glnQ] (relation type not given).
* Lipopolysaccharide is linked to CPI83_27600 [wzt] (relation type not given).
* Taurine is linked to CPI83_05925 [tauB] (relation type not given).
* Alkanesulfonate is linked to CPI83_00885 [ssuB]/CPI83_01145 [ssuB] (relation type not given).
* Hemine is linked to CPI83_28380 [hrtA] (relation type not given).
* Molybdate is linked to the complex of CPI83_06930 [modC] + modA (relation type not given).
* L-Glutamate is linked to CPI83_16120 [gluA] (relation type not given).
* Betaine/Choline/L-Proline is linked to the complex of CPI83_05705 [opuA]/CPI83_09615 [opuA] + CPI83_09605 [opuBD] (relation type not given).
* L-Valine/L-Leucine/L-Isoleucine is linked to the complex of CPI83_22395 [livG] + CPI83_07815 [livM] + CPI83_07820 [livK]/CPI83_21370 [livK]/CPI83_22405 [livK] (relation type not given).
* Urea is linked to the complex of urtE + urtD + urtC + urtB + urtA/CPI83_26430 [urtA] (relation type not given).
* alpha,alpha-Trehalose/Maltose is linked to the complex of CPI83_09535 [thuG] + CPI83_09530 [thuF] (relation type not given).
* Phospholipid is linked to the complex of CPI83_20560 [mlaF] + CPI83_20555 [mlaE] + CPI83_20535 [mlaD] group (CPI83_20535 [mlaD], CPI83_24430 [mlaD], CPI83_24705 [mlaD], CPI83_24710 [mlaD]) (relation type not given).
* Manganese is linked to CPI83_00425 [mntA] (relation type not given).
* Coelichelin/Fe-enterobactin is linked to the complex of CPI83_07130 [fagD]/CPI83_16960 [fagD] + fecE/CPI83_14535 [fepC]/CPI83_27385 [fepC] + CPI83_01515 [fepG]/CPI83_27390 [fepG] (relation type not given).
* AI-2/D-Ribose/D-Xylose is linked to the complex of CPI83_03880 [rbsA] + CPI83_04045 [rbsB] (relation type not given).
* Biotin is linked to CPI83_16175 [bioY] (relation type not given).
* Biotin is linked to the complex of CPI83_16470 [ecfT] + CPI83_16175 [bioY] (relation type not given).
* sn-Glycerol 3-phosphate is linked to the complex of CPI83_05500 [ugpC] + CPI83_05485 [ugpA] (relation type not given).

[Genes]
* CPI83_22395: branched-chain amino acid ABC transporter substrate-binding protein [K01995]
* CPI83_07815: branched-chain amino acid ABC transporter permease [K01998]
* CPI83_07820: ABC transporter substrate-binding protein [K01999]
* CPI83_21370: ABC transporter substrate-binding protein [K01999]
* CPI83_22405: ABC transporter substrate-binding protein [K01999]
* CPI83_06930: molybdenum ABC transporter ATP-binding protein [K02017; EC 7.3.2.5]
* modA (CPI83_06920): molybdate transport system substrate-binding protein [K02020]
* CPI83_06220: phosphate ABC transporter ATP-binding protein [K02036; EC 7.3.2.1]
* pstC (CPI83_06210): phosphate transport system permease protein [K02037]
* pstA (CPI83_06215): phosphate transport system permease protein [K02038]
* pstS (CPI83_06205): phosphate transport system substrate-binding protein [K02040]
* CPI83_11460: sulfate ABC transporter ATP-binding protein [K02045; EC 7.3.2.3]
* cysT (CPI83_11450): sulfate/thiosulfate transport system permease protein [K02046]
* CPI83_20560: ABC transporter ATP-binding protein [K02065]
* CPI83_20555: ABC transporter permease [K02066]
* CPI83_20535: ABC transporter substrate-binding protein [K02067]
* CPI83_24430: mammalian cell entry protein [K02067]
* CPI83_24705: virulence factor Mce [K02067]
* CPI83_24710: virulence factor Mce [K02067]
* CPI83_16175: BioY family transporter [K03523]
* CPI83_05485: sugar ABC transporter permease [K05814]
* CPI83_05500: sugar ABC transporter ATP-binding protein [K05816; EC 7.6.2.10]
* CPI83_09605: ABC transporter permease [K05846]
* CPI83_05705: ABC transporter [K05847; EC 7.6.2.9]
* CPI83_09615: proline\/glycine betaine ABC transporter ATP-binding protein [K05847; EC 7.6.2.9]
* CPI83_27600: ABC transporter ATP-binding protein [K09691; EC 7.5.2.14]
* ftsE (CPI83_18035): cell division transport system ATP-binding protein [K09812]
* CPI83_28380: ABC transporter ATP-binding protein [K09814; EC 7.6.2.-]
* CPI83_16120: amino acid ABC transporter ATP-binding protein [K10008; EC 7.4.2.1]
* CPI83_08410: peptide ABC transporter ATP-binding protein [K10038; EC 7.4.2.1]
* CPI83_09530: sugar ABC transporter permease [K10237]
* CPI83_09535: sugar ABC transporter permease [K10238]
* CPI83_04045: hypothetical protein [K10439]
* CPI83_03880: sugar ABC transporter ATP-binding protein [K10441; EC 7.5.2.7]
* CPI83_05925: ABC transporter ATP-binding protein [K10831; EC 7.6.2.7]
* CPI83_00425: metal ABC transporter ATP-binding protein [K11603; EC 7.2.2.5]
* urtA (CPI83_21380): urea ABC transporter substrate-binding protein [K11959]
* CPI83_26430: hypothetical protein [K11959]
* urtB (CPI83_21385): urea transport system permease protein [K11960]
* urtC (CPI83_21390): urea transport system permease protein [K11961]
* urtD (CPI83_21395): urea transport system ATP-binding protein [K11962]
* urtE (CPI83_21400): urea transport system ATP-binding protein [K11963]
* CPI83_03430: iron-siderophore ABC transporter permease [K14698; EC 7.-.-.-]
* CPI83_00885: sulfonate ABC transporter ATP-binding protein [K15555; EC 7.6.2.14]
* CPI83_01145: ABC transporter ATP-binding protein [K15555; EC 7.6.2.14]
* cydC (CPI83_06150): ATP-binding cassette, subfamily C, bacterial CydC [K16012]
* cydD (CPI83_06145): ATP-binding cassette, subfamily C, bacterial CydD [K16013]
* CPI83_16470: energy-coupling factor transporter transmembrane protein EcfT [K16785]
* CPI83_11445: sulfate ABC transporter substrate-binding protein [K23163]
* CPI83_01515: Fe(3+)-siderophore ABC transporter permease [K23187]
* CPI83_27390: ABC transporter permease [K23187]
* fecE (CPI83_01520): (GenBank) Fe(3+)-dicitrate ABC transporter ATP-binding protein [K23188; EC 7.2.2.17, 7.2.2.-]
* fecE (CPI83_08525): (GenBank) ABC transporter ATP-binding protein [K23188; EC 7.2.2.17, 7.2.2.-]
* CPI83_14535: ABC transporter ATP-binding protein [K23188; EC 7.2.2.17, 7.2.2.-]
* CPI83_27385: cobalamin\/Fe(3+)-siderophore ABC transporter ATP-binding protein [K23188; EC 7.2.2.17, 7.2.2.-]
* CPI83_07130: iron siderophore-binding protein [K25286]
* CPI83_16960: ABC transporter substrate-binding protein [K25286]
